Citrate cycle (TCA cycle) in an organism or community that the file does not name
Subsystem of bin22.mdl (vicru93/Community-scale-metabolic-modelling-in-AD), a genome-scale metabolic model of an organism or community that the file does not name. It holds 6 reactions and 9 genes.
The model file names no subsystems; reactions are grouped by the subsystem or pathway that their identifiers have in BiGG, VMH, KEGG or MetaCyc, so a group may be only a fragment of its pathway.

reaction | equation | compartment | EC | gene rule | PMID
Succinate:CoA ligase (ADP-forming) | ATP + CoA + Succinate ⇌ ADP + Phosphate + Succinyl-CoA | cytosol | 6.2.1.5 | Bifidobacterium_thermacidophilum_Num2.CDS.240 and Bifidobacterium_thermacidophilum_Num2.CDS.240_mRNA and Bifidobacterium_thermacidophilum_Num2.CDS.239 and Bifidobacterium_thermacidophilum_Num2.CDS.239_mRNA | -
Isocitrate:NADP+ oxidoreductase (decarboxylating) | NADP + Isocitrate ⇌ NADPH + H+ + Oxalosuccinate | cytosol | 1.1.1.42 | Bifidobacterium_thermacidophilum_Num2.CDS.767 and Bifidobacterium_thermacidophilum_Num2.CDS.767_mRNA | -
oxalosuccinate carboxy-lyase (2-oxoglutarate-forming) | H+ + Oxalosuccinate → CO2 + 2-Oxoglutarate | cytosol | 4.1.1.-, 1.1.1.42 | Bifidobacterium_thermacidophilum_Num2.CDS.767 and Bifidobacterium_thermacidophilum_Num2.CDS.767_mRNA | -
isocitrate hydro-lyase (cis-aconitate-forming) | Isocitrate ⇌ H2O + cis-Aconitate | cytosol | 4.2.1.3 | Bifidobacterium_thermacidophilum_Num2.CDS.152 | -
citrate hydro-lyase (cis-aconitate-forming) | Citrate ⇌ H2O + cis-Aconitate | cytosol | 4.2.1.4, 4.2.1.3 | Bifidobacterium_thermacidophilum_Num2.CDS.152 | -
acetyl-CoA:oxaloacetate C-acetyltransferase (thioester-hydrolysing) | H2O + Acetyl-CoA + Oxaloacetate → CoA + H+ + Citrate | cytosol | 2.3.3.16, 2.3.3.1, 4.1.3.7, 2.3.3.3 | Bifidobacterium_thermacidophilum_Num2.CDS.1192_mRNA and Bifidobacterium_thermacidophilum_Num2.CDS.1192 | -

Genes: Bifidobacterium_thermacidophilum_Num2.CDS.767, Bifidobacterium_thermacidophilum_Num2.CDS.767_mRNA, Bifidobacterium_thermacidophilum_Num2.CDS.240, Bifidobacterium_thermacidophilum_Num2.CDS.240_mRNA, Bifidobacterium_thermacidophilum_Num2.CDS.239, Bifidobacterium_thermacidophilum_Num2.CDS.239_mRNA, Bifidobacterium_thermacidophilum_Num2.CDS.152, Bifidobacterium_thermacidophilum_Num2.CDS.1192_mRNA, Bifidobacterium_thermacidophilum_Num2.CDS.1192